Phosphonate and phosphinate metabolism in an organism or community that the file does not name
Subsystem of iJN1463 (areias03/tmCOM), a genome-scale metabolic model of an organism or community that the file does not name. It holds 4 reactions.
The model file names no subsystems; reactions are grouped by the subsystem or pathway that their identifiers have in BiGG, VMH, KEGG or MetaCyc, so a group may be only a fragment of its pathway.

reaction | equation | compartment | EC | gene rule | PMID
AEPTA: 2 aminoethylphosphonate pyruvate transaminase | 2-Aminoethylphosphonate + Pyruvate <=> L-Alanine + Phosphonoacetaldehyde | cytosol | - | - | -
PALDO2: Phosphonoaldehyde dehydrogenase   NADH | NADH + O2 + Phosphonoacetaldehyde <=> H2O + NAD+ + Phosphonoacetate | cytosol | - | - | -
PHNACH: Phosphonoacetate hydrolase | H2O + Phosphonoacetate => Acetate + Phosphate | cytosol | - | - | -
PALDP: Phosphonoacetaldehyde hydrolase | H2O + Phosphonoacetaldehyde => Acetaldehyde + Phosphate | cytosol | - | - | -